MetaCyc:salicylate biosynthesis II in an organism or community that the file does not name
Subsystem of Model Exported from COBRA Toolbox (emilpaulitz/PCM), a genome-scale metabolic model of an organism or community that the file does not name. It holds 4 reactions and 2 genes.

1. chorismate hydroxymutase, EC 5.4.4.2
   2 H+, proton + Chorismate + 2.85024 prot_Q9M9V6 => Isochorismate  (chloroplast)
   Genes: At1g18870

2. chorismate hydroxymutase (reversible), EC 5.4.4.2
   Isochorismate + 9.62747 prot_Q9M9V6 => 2 H+, proton + Chorismate  (chloroplast)
   Genes: At1g18870

3. chorismate hydroxymutase, EC 5.4.4.2
   2 H+, proton + Chorismate + 2.85887 prot_Q9S7H8 => Isochorismate  (chloroplast)
   Genes: At1g74710

4. chorismate hydroxymutase (reversible), EC 5.4.4.2
   Isochorismate + 9.65664 prot_Q9S7H8 => 2 H+, proton + Chorismate  (chloroplast)
   Genes: At1g74710